180_genome (pavan-kumar-s/community_modelling): adlupulone and adhumulone biosynthesis
Organism: an organism or community that the file does not name
3 reactions.

- ATP + CoA + Acetate => PPi + H+ + AMP + Acetyl-CoA in the cytosol. Acetate:CoA ligase (AMP-forming) (EC 6.2.1.1), no gene assigned. KEGG R00235; MetaNetX MNXR95413.
- ATP + Acetate => PPi + Acetyl adenylate in the cytosol. ATP:acetate adenylyltransferase (EC 6.2.1.1), no gene assigned. KEGG R00316; MetaNetX MNXR105307.
- CoA + Acetyl adenylate => H+ + AMP + Acetyl-CoA in the cytosol. acetyl adenylate:CoA acetyltransferase (EC 6.2.1.1), no gene assigned. KEGG R00236; MetaNetX MNXR105304.